One subsystem of KBase model GCF_000020525.1, a genome-scale metabolic model of Chloroherpeton thalassium ATCC 35110: 10 reactions and 9 genes.
The model file names no subsystems; reactions are grouped by the subsystem or pathway that their identifiers have in BiGG, VMH, KEGG or MetaCyc, so a group may be only a fragment of its pathway.

- 2-Oxoglutarate + L-histidinol-phosphate ⇌ L-Glutamate + imidazole acetol-phosphate in the cytosol. 5-Amino-2-oxopentanoate:2-oxoglutarate aminotransferase (EC 2.6.1.9), encoded by CTHA_RS00820.
- ATP + PRPP → PPi + H+ + Phosphoribosyl-ATP in the cytosol. 1-(5-phospho-D-ribosyl)-ATP:diphosphate phospho-alpha-D-ribosyl-transferase (EC 2.4.2.17), encoded by CTHA_RS02970.
- H2O + Phosphoribosyl-ATP → PPi + 2 H+ + Phosphoribosyl-AMP in the cytosol. Phosphoribosyl-ATP pyrophosphohydrolase (EC 3.6.1.31), encoded by CTHA_RS09845.
- H2O + Phosphoribosyl-AMP ⇌ phosphoribosylformiminoaicar-phosphate in the cytosol. 1-(5-phospho-D-ribosyl)-AMP 1,6-hydrolase (EC 3.5.4.19), encoded by CTHA_RS09845.
- H+ + phosphoribosylformiminoaicar-phosphate ⇌ phosphoribulosylformimino-AICAR-phosphate in the cytosol. N-(5'-Phospho-D-ribosylformimino)-5-amino-1- (5''-phospho-D-ribosyl)-4-imidazolecarboxamide ketol-isomerase (EC 5.3.1.16), encoded by CTHA_RS07325.
- L-Glutamine + phosphoribulosylformimino-AICAR-phosphate → L-Glutamate + 2 H+ + D-erythro-imidazol-glycerol-phosphate + AICAR in the cytosol. Imidazole-glycerol-3-phosphate synthase (EC 2.4.2.-, 4.1.3.-, 4.3.2.10), encoded by CTHA_RS07320 and CTHA_RS00515.
- D-erythro-imidazol-glycerol-phosphate → H2O + imidazole acetol-phosphate in the cytosol. D-erythro-1-(Imidazol-4-yl)glycerol 3-phosphate hydro-lyase (EC 4.2.1.19), encoded by CTHA_RS09755.
- H2O + L-histidinol-phosphate → Phosphate + L-Histidinol in the cytosol. L-Histidinol-phosphate phosphohydrolase (EC 3.1.3.15), encoded by CTHA_RS11945.
- NAD + L-Histidinol ⇌ NADH + H+ + L-Histidinal in the cytosol. L-Histidinol:NAD+ oxidoreductase (EC 1.1.1.23), encoded by CTHA_RS01210.
- H2O + NAD + L-Histidinal → NADH + 2 H+ + L-Histidine in the cytosol. L-Histidinal:NAD+ oxidoreductase (EC 1.1.1.23), encoded by CTHA_RS01210.

Subsystem: Histidine metabolism